model (BioSystemsUM/merlinv4_paper): Biosynthesis of unsaturated fatty acids
Organism: an organism or community that the file does not name
4 reactions and 4 genes.
The model file names no subsystems; reactions are grouped by the subsystem or pathway that their identifiers have in BiGG, VMH, KEGG or MetaCyc, so a group may be only a fragment of its pathway.

reaction | equation | compartment | EC | gene rule | PMID
3OACOAS: Palmitoyl-CoA(n-C16:0CoA)+MalonylCoAC24H33N7O19P3S=>CoenzymeA+CO2CO2+3-Oxooctadecanoyl-CoA | Palmitoyl-CoA (n-C16:0CoA)_C37H62N7O17P3S + Malonyl CoA C24H33N7O19P3S_C24H34N7O19P3S → Coenzyme A_C21H32N7O16P3S + CO2 CO2_CO2 + 3-Oxooctadecanoyl-CoA_C39H64N7O18P3S | 3 | 2.3.1.199 | CRv4_Au5_s16_g6129_t1 | -
3OACOAR: H++Nicotinamideadeninedinucleotidephosphate-reduced+3-Oxooctadecanoyl-CoA=>Nicotinamideadeninedinucleotidephosphate+(S)-3-Hydroxyoctadecanoyl-CoA | H+_H + Nicotinamide adenine dinucleotide phosphate - reduced_C21H26N7O17P3 + 3-Oxooctadecanoyl-CoA_C39H64N7O18P3S → Nicotinamide adenine dinucleotide phosphate_C21H25N7O17P3 + (S)-3-Hydroxyoctadecanoyl-CoA_C39H66N7O18P3S | 3 | 1.1.1.330 | CRv4_Au5_s3_g10590_t1 | -
FACOAE1819Z: (9Z)-octadecenoyl-coa+H2OH2O=>H++CoenzymeA+Octadecenoate(18:1(9Z)) | (9Z)-octadecenoyl-coa_C39H64N7O17P3S + H2O H2O_H2O → H+_H + Coenzyme A_C21H32N7O16P3S + Octadecenoate (18:1(9Z))_C18H33O2 | 3 | - | CRv4_Au5_s1_g1713_t1 | -
COA1819ZD9DS: H++O2O2+Stearoyl-CoA(n-C18:0CoA)+Ferrocytochromeb5=>(9Z)-octadecenoyl-coa+H2OH2O+Ferricytochromeb5 | 2 H+_H + O2 O2_O2 + Stearoyl-CoA (n-C18:0CoA)_C39H66N7O17P3S + 2 Ferrocytochrome b5_X → (9Z)-octadecenoyl-coa_C39H64N7O17P3S + 2 H2O H2O_H2O + 2 Ferricytochrome b5_X | 3 | 1.14.19.1 | CRv4_Au5_s13_g4561_t1 | -

Genes: CRv4_Au5_s1_g1713_t1, CRv4_Au5_s16_g6129_t1, CRv4_Au5_s3_g10590_t1, CRv4_Au5_s13_g4561_t1